One subsystem of ecModel (SysBioChalmers/EnzymeConstrained_humanModels), a genome-scale metabolic model of Homo sapiens: 32 reactions and 11 genes.

- H2O [lysosome] + heparan sulfate proteoglycan [lysosome] + 7.9365e-05 prot_Q9Y251 [extracellular] -> L-serine [lysosome] + heparan sulfate, free chain [lysosome]. (No1), encoded by HPSE.
- H2O [lysosome] + heparan sulfate, free chain [lysosome] + 0.00018077 prot_P15586 [extracellular] -> H+ [lysosome] + heparan sulfate, degradation product 1 [lysosome] + sulfate [lysosome]. (No1), encoded by GNS.
- H2O [lysosome] + heparan sulfate, degradation product 1 [lysosome] + 7.0146e-10 prot_P51688 [extracellular] -> H+ [lysosome] + heparan sulfate, degradation product 2 [lysosome] + sulfate [lysosome]. (No1), encoded by SGSH.
- acetyl-CoA [cytosol] + heparan sulfate, degradation product 2 [lysosome] + 1.198e-05 prot_Q68CP4 [extracellular] -> CoA [cytosol] + heparan sulfate, degradation product 3 [lysosome]. (No1), encoded by HGSNAT.
- H2O [lysosome] + heparan sulfate, degradation product 3 [lysosome] + 5.256e-05 prot_P54802 [extracellular] -> heparan sulfate, degradation product 4 [lysosome] + N-acetylglucosamine [lysosome]. (No1), encoded by NAGLU.
- H2O [lysosome] + heparan sulfate, degradation product 4 [lysosome] + 0.00033467 prot_P35475 [extracellular] -> heparan sulfate, degradation product 5 [lysosome] + L-iduronic acid [lysosome]. (No1), encoded by IDUA.
- H2O [lysosome] + heparan sulfate, degradation product 5 [lysosome] + 0.00018077 prot_P15586 [extracellular] -> H+ [lysosome] + heparan sulfate, degradation product 6 [lysosome] + sulfate [lysosome]. (No1), encoded by GNS.
- H2O [lysosome] + heparan sulfate, degradation product 6 [lysosome] + 7.0146e-10 prot_P51688 [extracellular] -> H+ [lysosome] + heparan sulfate, degradation product 7 [lysosome] + sulfate [lysosome]. (No1), encoded by SGSH.
- acetyl-CoA [cytosol] + heparan sulfate, degradation product 7 [lysosome] + 1.198e-05 prot_Q68CP4 [extracellular] -> CoA [cytosol] + heparan sulfate, degradation product 8 [lysosome]. (No1), encoded by HGSNAT.
- H2O [lysosome] + heparan sulfate, degradation product 8 [lysosome] + 5.256e-05 prot_P54802 [extracellular] -> heparan sulfate, degradation product 9 [lysosome] + N-acetylglucosamine [lysosome]. (No1), encoded by NAGLU.
- H2O [lysosome] + heparan sulfate, degradation product 9 [lysosome] + 1.0064e-06 prot_P08236 [extracellular] -> glucuronate [lysosome] + heparan sulfate, degradation product 10 [lysosome]. (No1), encoded by GUSB.
- H2O + heparan sulfate, degradation product 10 -> H+ + heparan sulfate, degradation product 11 + sulfate in the lysosome. HMR_7236, no gene assigned.
- H2O [lysosome] + heparan sulfate, degradation product 11 [lysosome] + 0.00018077 prot_P15586 [extracellular] -> H+ [lysosome] + heparan sulfate, degradation product 12 [lysosome] + sulfate [lysosome]. (No1), encoded by GNS.
- H2O [lysosome] + heparan sulfate, degradation product 12 [lysosome] + 7.0146e-10 prot_P51688 [extracellular] -> H+ [lysosome] + heparan sulfate, degradation product 13 [lysosome] + sulfate [lysosome]. (No1), encoded by SGSH.
- acetyl-CoA [cytosol] + heparan sulfate, degradation product 13 [lysosome] + 1.198e-05 prot_Q68CP4 [extracellular] -> CoA [cytosol] + heparan sulfate, degradation product 14 [lysosome]. (No1), encoded by HGSNAT.
- H2O [lysosome] + heparan sulfate, degradation product 14 [lysosome] + 5.256e-05 prot_P54802 [extracellular] -> heparan sulfate, degradation product 15 [lysosome] + N-acetylglucosamine [lysosome]. (No1), encoded by NAGLU.
- H2O [lysosome] + heparan sulfate, degradation product 15 [lysosome] + 1.2569e-06 prot_P22304 [extracellular] -> H+ [lysosome] + heparan sulfate, degradation product 16 [lysosome] + sulfate [lysosome]. (No1), encoded by IDS.
- H2O [lysosome] + heparan sulfate, degradation product 16 [lysosome] + 0.00033467 prot_P35475 [extracellular] -> heparan sulfate, degradation product 17 [lysosome] + L-iduronic acid [lysosome]. (No1), encoded by IDUA.
- H2O + heparan sulfate, degradation product 17 -> H+ + heparan sulfate, degradation product 18 + sulfate in the lysosome. HMR_7243, no gene assigned.
- H2O [lysosome] + heparan sulfate, degradation product 18 [lysosome] + 7.0146e-10 prot_P51688 [extracellular] -> H+ [lysosome] + heparan sulfate, degradation product 19 [lysosome] + sulfate [lysosome]. (No1), encoded by SGSH.
- acetyl-CoA [cytosol] + heparan sulfate, degradation product 19 [lysosome] + 1.198e-05 prot_Q68CP4 [extracellular] -> CoA [cytosol] + heparan sulfate, degradation product 20 [lysosome]. (No1), encoded by HGSNAT.
- H2O [lysosome] + heparan sulfate, degradation product 20 [lysosome] + 5.256e-05 prot_P54802 [extracellular] -> heparan sulfate, degradation product 21 [lysosome] + N-acetylglucosamine [lysosome]. (No1), encoded by NAGLU.
- H2O [lysosome] + heparan sulfate, degradation product 21 [lysosome] + 1.2569e-06 prot_P22304 [extracellular] -> H+ [lysosome] + heparan sulfate, degradation product 22 [lysosome] + sulfate [lysosome]. (No1), encoded by IDS.
- H2O [lysosome] + heparan sulfate, degradation product 22 [lysosome] + 0.00033467 prot_P35475 [extracellular] -> heparan sulfate, degradation product 23 [lysosome] + L-iduronic acid [lysosome]. (No1), encoded by IDUA.
- H2O + heparan sulfate, degradation product 23 -> H+ + heparan sulfate, degradation product 24 + sulfate in the lysosome. HMR_7249, no gene assigned.
- H2O [lysosome] + heparan sulfate, degradation product 24 [lysosome] + 5.256e-05 prot_P54802 [extracellular] -> heparan sulfate, degradation product 25 [lysosome] + N-acetylglucosamine [lysosome]. (No1), encoded by NAGLU.
- H2O [lysosome] + hyaluronate [lysosome] + 1.0064e-06 prot_P08236 [extracellular] -> glucuronate [lysosome] + hyaluronan degradation product 1 [lysosome]. (No1), encoded by GUSB.
- H2O + hyaluronan degradation product 1 -> pmet_HMR_7572 in the lysosome. (arm), encoded by HEXB or HEXD or HEXA.
- 2.0032e-07 prot_P07686 [extracellular] + pmet_HMR_7572 [lysosome] -> hyaluronan biosynthesis, precursor 1 [lysosome] + N-acetylglucosamine [lysosome]. (No1), encoded by HEXB.
- 2 H2O [lysosome] + hyaluronan biosynthesis, precursor 1 [lysosome] + 1.0064e-06 prot_P08236 [extracellular] -> glucuronate [lysosome] + N-acetylglucosamine [lysosome]. (No1), encoded by GUSB.
- 2.0032e-07 prot_Q8WVB3 [extracellular] + pmet_HMR_7572 [lysosome] -> hyaluronan biosynthesis, precursor 1 [lysosome] + N-acetylglucosamine [lysosome]. (No2), encoded by HEXD.
- 2.0032e-07 prot_P06865 [extracellular] + pmet_HMR_7572 [lysosome] -> hyaluronan biosynthesis, precursor 1 [lysosome] + N-acetylglucosamine [lysosome]. (No3), encoded by HEXA.

Subsystem: Heparan sulfate degradation